N-acetylneuraminate and N-acetylmannosamine degradation II in an organism or community that the file does not name
Subsystem of Leptolyngbya_sp.O-77 (paromita98/RECONSTRUCTION-OF-GENOME-SCALE-METABOLIC-MODEL), a genome-scale metabolic model of an organism or community that the file does not name. It holds 3 reactions and 1 gene.

reaction | equation | compartment | EC | gene rule | PMID
rxn00897_c0: N-acetyl-D-glucosamine 2-epimerase | N-Acetyl-D-glucosamine <-> N-Acetyl-D-mannosamine | cytosol | 5.1.3.8 | NZ_AP017367_1_1919790_1921892 | -
rxn15161_c0: N-acetyl-D-glucosamine 2-epimerase | N-Acetyl-beta-D-glucosamine <-> N-Acetyl-D-mannosamine | cytosol | 5.1.3.8 | NZ_AP017367_1_1919790_1921892 | -
rxn06208_c0: N-Acyl-D-glucosamine 2-epimerase | N-Acyl-D-glucosamine <-> N-Acyl-D-mannosamine | cytosol | 5.1.3.8 | NZ_AP017367_1_1919790_1921892 | -